AGORA2 Erysipelotrichaceae nov ERR1022368: Tyrosine metabolism
Organism: Erysipelotrichaceae nov ERR1022368
3 reactions and 8 genes.

- Nicotinamide adenine dinucleotide + Prephenate → 3-(4-hydroxyphenyl)pyruvate + Carbon dioxide + Nicotinamide adenine dinucleotide - reduced in the cytosol. prephenate dehydrogenase (EC 1.3.1.12), encoded by ERR1022368.contigs.RAST.CDS.439.
- 2-Oxoglutarate + L-tyrosine ⇌ 3-(4-hydroxyphenyl)pyruvate + L-glutamate in the cytosol. Tyrosine Transaminase (EC 2.6.1.1, 2.6.1.5, 2.6.1.57, 2.6.1.9), encoded by (ERR1022368.contigs.RAST.CDS.344 or ERR1022368.contigs.RAST.CDS.964 or ERR1022368.contigs.RAST.CDS.2240 or ERR1022368.contigs.RAST.CDS.572 or ERR1022368.contigs.RAST.CDS.1630 or ERR1022368.contigs.RAST.CDS.2506) or ERR1022368.contigs.RAST.CDS.2506 or (unknown gene and ERR1022368.contigs.RAST.CDS.813).
- Nicotinamide adenine dinucleotide phosphate + Prephenate → 3-(4-hydroxyphenyl)pyruvate + Carbon dioxide + Nicotinamide adenine dinucleotide phosphate - reduced in the cytosol. PrephenateNADP+ oxidoreductase(decarboxylating) (EC 1.3.1.13), encoded by ERR1022368.contigs.RAST.CDS.439.

Genes: ERR1022368.contigs.RAST.CDS.439, ERR1022368.contigs.RAST.CDS.344, ERR1022368.contigs.RAST.CDS.964, ERR1022368.contigs.RAST.CDS.2240, ERR1022368.contigs.RAST.CDS.572, ERR1022368.contigs.RAST.CDS.1630, ERR1022368.contigs.RAST.CDS.2506, ERR1022368.contigs.RAST.CDS.813